Reactions with no subsystem in Staphylococcus aureus subsp. aureus NCTC 8325 (part 4 of 4)
Subsystem of Staphylococcus_aureus_subsp._aureus_NCTC_8325_SEED_model (yw595/SEED), a genome-scale metabolic model of Staphylococcus aureus subsp. aureus NCTC 8325. It holds 645 reactions and 350 genes.

484. Phosphoenolpyruvate:UDP-N-acetyl-D-glucosamine (rxn00461), EC 2.5.1.7
   UDP-N-acetylglucosamine + Phosphoenolpyruvate ⇌ Phosphate + H+ + UDP-N-acetylglucosamine enolpyruvate  (cytosol)
   Genes: (peg.2208) or (peg.2233)

485. UDP-N-acetylmuramate:NADP+ oxidoreductase (rxn02285), EC 1.1.1.158, 1.3.1.98
   NADPH + H+ + UDP-N-acetylglucosamine enolpyruvate → NADP + UDP-MurNAc  (cytosol)
   Genes: peg.725

486. dihydoorotic acid dehydrogenase (quinone8) (rxn08335), EC 1.3.3.1, 1.3.5.2
   S-Dihydroorotate + Ubiquinone-8 → Orotate + Ubiquinol-8  (cytosol)
   Genes: peg.2754

487. D-arabino-3-Hexulose 6-phosphate formaldehyde-lyase (rxn03643), EC 4.1.2.-
   Formaldehyde + D-Ribulose5-phosphate ⇌ D-arabino-6-Phospho-hex-3-ulose  (cytosol)
   Genes: peg.539

488. anteisopentadecanoyl-lipoteichoic acid synthesis (n=24), linked, glucose substituted (rxn10305), EC 2.4.1.52
   24 UDP-glucose + Anteisopentadecanoyllipoteichoic acid (n=24), linked, unsubstituted ⇌ 24 UDP + Anteisopentadecanoyllipoteichoic acid (n=24), linked, glucose substituted  (cytosol)
   Genes: (peg.533) or (peg.935 and peg.936)

489. FE3t4 (rxn05292)
   fe3 [extracellular] → fe3 [cytosol]
   Genes: peg.327 and peg.328

490. L-methionine S-oxide transport via ABC system (rxn05613)
   H2O [cytosol] + ATP [cytosol] + L-Methionine S-oxide [extracellular] → ADP [cytosol] + Phosphate [cytosol] + H+ [cytosol] + L-Methionine S-oxide [cytosol]
   Genes: peg.2605

491. succinate dehyrdogenase (rxn10126)
   FADH2 + Ubiquinone-8 → FAD + Ubiquinol-8  (cytosol)
   Genes: peg.1056 and peg.1057 and peg.1058

492. dCMP aminohydrolase (rxn01217), EC 3.5.4.12
   H2O + H+ + dCMP → NH3 + dUMP  (cytosol)
   Genes: peg.1707

493. 5'-nucleotidase (dUMP) (rxn01521), EC 3.1.3.5
   H2O + dUMP → Phosphate + H+ + Deoxyuridine  (cytosol)
   Genes: (peg.1090) or (peg.56) or (peg.827)

494. rxn11684, EC 2.5.1.-
   Dehydrosqualene → 2 Farnesyldiphosphate  (cytosol)
   Genes: peg.2725

495. Heme O synthase (rxn08707), EC 2.5.1.-
   H2O + Heme + Farnesyldiphosphate ⇌ PPi + hemeO  (cytosol)
   Genes: peg.1021

496. trans,trans-Farnesyl-diphosphate:isopentenyl-diphosphate (rxn01486), EC 2.5.1.29
   Isopentenyldiphosphate + Farnesyldiphosphate → PPi + Geranylgeranyl diphosphate  (cytosol)
   Genes: peg.1396

497. GGTT (rxn05287), EC 2.5.1.81
   Isopentenyldiphosphate + Geranylgeranyl diphosphate → PPi + pendp  (cytosol)
   Genes: peg.1396

498. PPTT (rxn03892), EC 2.5.1.33
   Isopentenyldiphosphate + pendp → PPi + all-trans-Hexaprenyl diphosphate  (cytosol)
   Genes: peg.1396

499. trans-hexaprenyltranstransferase (rxn03891), EC 2.5.1.30
   Isopentenyldiphosphate + all-trans-Hexaprenyl diphosphate → PPi + all-trans-Heptaprenyl diphosphate  (cytosol)
   Genes: peg.1396

500. rxn12008, EC 2.5.1.-
   Isopentenyldiphosphate + all-trans-Heptaprenyl diphosphate → PPi + Farnesylfarnesylgeraniol  (cytosol)
   Genes: INITIALGAPFILLING

501. 1,4-dihydroxy-2-naphthoate octaprenyltransferase (rxn08333), EC 2.5.1.74
   H+ + 1-4-Dihydroxy-2-naphthoate + Farnesylfarnesylgeraniol → CO2 + PPi + 2-Demethylmenaquinol 8  (cytosol)
   Genes: peg.942

502. Hydroxybenzoate octaprenyltransferase (rxn03893), EC 2.5.1.-
   4-Hydroxybenzoate + Farnesylfarnesylgeraniol → PPi + 3-Octaprenyl-4-hydroxybenzoate  (cytosol)
   Genes: INITIALGAPFILLING

503. Octaprenyl-hydroxybenzoate decarboxylase (rxn03393), EC 4.1.1.-
   H+ + 3-Octaprenyl-4-hydroxybenzoate → CO2 + 2-Octaprenylphenol  (cytosol)
   Genes: INITIALGAPFILLING

504. rxn03394, EC 1.14.13.-
   NADPH + O2 + H+ + 2-Octaprenylphenol → H2O + NADP + 2-Octaprenyl-6-hydroxyphenol  (cytosol)
   Genes: GAPFILLING

505. Lysophospholipase L1 (2-acylglycerophosphoethanolamine, n-C18:0) (periplasm) (rxn08808), EC 3.1.1.5
   H2O + H+ + L-2-Lysophosphatidylethanolamine → Glycerophosphoethanolamine + ocdca  (cytosol)
   Genes: (peg.1223) or (peg.1777)

506. (S)-Hydroxyhexanoyl-CoA hydro-lyase (rxn03250), EC 4.2.1.17
   (S)-Hydroxyhexanoyl-CoA ⇌ H2O + (2E)-Hexenoyl-CoA  (cytosol)
   Genes: peg.206

507. acyl-CoA dehydrogenase (hexanoyl-CoA) (rxn10010), EC 1.3.99.3
   NADH + H+ + (2E)-Hexenoyl-CoA → NAD + Hexanoyl-CoA  (cytosol)
   Genes: (peg.152) or (peg.2409 and peg.2410)

508. Propanoate:CoA ligase (ADP-forming) (rxn00669), EC 6.2.1.13
   ATP + CoA + Propionate ⇌ ADP + Phosphate + Propionyl-CoA  (cytosol)
   Genes: peg.1680

509. Xanthine ion-coupled transport (rxn05202), EC 2.A.40.-.-
   H+ [extracellular] + XAN [extracellular] ⇌ H+ [cytosol] + XAN [cytosol]
   Genes: peg.99

510. Nickel-ABC transport (rxn05174), EC 3.6.3.24, 7.2.2.i
   H2O [cytosol] + ATP [cytosol] + Ni2+ [extracellular] → ADP [cytosol] + Phosphate [cytosol] + H+ [cytosol] + Ni2+ [cytosol]
   Genes: peg.2873

511. Dipeptide transport via ABC system (gly-asp) (rxn05537), EC 3.6.3.23
   H2O [cytosol] + ATP [cytosol] + gly-asp-L [extracellular] → ADP [cytosol] + Phosphate [cytosol] + H+ [cytosol] + gly-asp-L [cytosol]
   Genes: (peg.179) or (peg.211) or (peg.655 and peg.656 and peg.657 and peg.658 and peg.659 and peg.660 and peg.661 and peg.662 and peg.663 and peg.889)

512. Ferrichrome ABC transport (rxn05188)
   H2O [cytosol] + ATP [cytosol] + Ferrichrome [extracellular] → ADP [cytosol] + Phosphate [cytosol] + H+ [cytosol] + Ferrichrome [cytosol]
   Genes: (peg.2121 and peg.627 and peg.628) or (peg.2290 and peg.2291 and peg.2292) or (peg.2408 and peg.627 and peg.628) or (peg.719 and peg.720 and peg.721 and peg.724) or (peg.938)

513. ATP pyrophosphate-lyase (cyclizing) (rxn00065), EC 4.6.1.1
   ATP → PPi + cAMP  (cytosol)
   Genes: peg.671

514. Fucose 1-phosphate transport via phosphate antiport (rxn10188)
   2 Phosphate [cytosol] + L-Fucose 1-phosphate [extracellular] ⇌ 2 Phosphate [extracellular] + L-Fucose 1-phosphate [cytosol]
   Genes: peg.193

515. ATP:GTP 3'-pyrophosphotransferase (rxn00303), EC 2.7.6.5
   ATP + GTP ⇌ AMP + Guanosine 5'-triphosphate,3'-diphosphate  (cytosol)
   Genes: (peg.1754) or (peg.673)

516. L-lactate reversible transport via proton symport (rxn05602)
   H+ [extracellular] + L-Lactate [extracellular] ⇌ H+ [cytosol] + L-Lactate [cytosol]
   Genes: (peg.13) or (peg.2502)

517. Undecaprenyl-diphospho-N-acetylmuramoyl-(N-acetylglucosamine)- (rxn03406), EC 6.3.1.2
   ATP + NH3 + Undecaprenyl-diphospho-N-acetylmuramoyl-(N-acetylglucosamine)-L-alanyl-D-glutamyl-L-lysyl-D-alanyl-D-alanine → ADP + Phosphate + H+ + Undecaprenyl-diphospho-N-acetylmuramoyl-(N-acetylglucosamine)-L-alanyl-D-glutaminyl-L-lysyl-D-alanyl-D-alanine  (cytosol)
   Genes: peg.1230

518. Dipeptide transport via ABC system (ala-gly) (rxn05542), EC 3.6.3.23, 3.A.1.5.-
   H2O [cytosol] + ATP [cytosol] + L-alanylglycine [extracellular] → ADP [cytosol] + Phosphate [cytosol] + H+ [cytosol] + L-alanylglycine [cytosol]
   Genes: (peg.179) or (peg.211) or (peg.655 and peg.656 and peg.657 and peg.658 and peg.659 and peg.660 and peg.661 and peg.662 and peg.663 and peg.889)

519. (S)-Hydroxydecanoyl-CoA hydro-lyase (rxn03245), EC 4.2.1.17
   (S)-Hydroxydecanoyl-CoA ⇌ H2O + (2E)-Decenoyl-CoA  (cytosol)
   Genes: peg.206

520. acyl-CoA dehydrogenase (decanoyl-CoA) (rxn10012), EC 1.3.99.3
   NADH + H+ + (2E)-Decenoyl-CoA → NAD + Decanoyl-CoA  (cytosol)
   Genes: (peg.152) or (peg.2409 and peg.2410)

521. O-Phospho-4-hydroxy-L-threonine phospho-lyase (adding water) (rxn03446), EC 4.2.3.1
   H2O + 4-(Phosphonooxy)-threonine → Phosphate + H+ + 4-Hydroxy-L-threonine  (cytosol)
   Genes: peg.1262

522. 4-Guanidinobutanamide amidohydrolase (rxn02275), EC 3.5.1.4
   H2O + 4-Guanidinobutanamide → NH3 + 4-Guanidinobutanoate  (cytosol)
   Genes: peg.2133

523. Cob(1)alamin transport via ABC system (rxn10147), EC 3.6.3.33
   H2O [cytosol] + ATP [cytosol] + Cbl [extracellular] → ADP [cytosol] + Phosphate [cytosol] + H+ [cytosol] + Cbl [cytosol]
   Genes: peg.591

524. 2-phenylacetamide amidohydrolase (rxn01843), EC 3.5.1.4
   H2O + H+ + 2-Phenylacetamide ⇌ NH3 + PACT  (cytosol)
   Genes: peg.2133

525. cytochrome oxidase bo3 (ubiquinol-8: 2.5 protons) (rxn10113)
   0.5 O2 [cytosol] + 2.5 H+ [cytosol] + Ubiquinol-8 [cytosol] → H2O [cytosol] + 2.5 H+ [extracellular] + Ubiquinone-8 [cytosol]
   Genes: (peg.1056) or (peg.467 and peg.468 and peg.960 and peg.961 and peg.962 and peg.963) or (peg.989 and peg.990)

526. Carnitine-ABC transport (rxn05180)
   H2O [cytosol] + ATP [cytosol] + Carnitine [extracellular] → ADP [cytosol] + Phosphate [cytosol] + H+ [cytosol] + Carnitine [cytosol]
   Genes: peg.2594 and peg.2595 and peg.2596 and peg.2597

527. nitrate transport in via proton symport (rxn05627)
   H+ [extracellular] + Nitrate [extracellular] ⇌ H+ [cytosol] + Nitrate [cytosol]
   Genes: peg.2525

528. nitric oxide, NADPH2:oxygen oxidoreductase (rxn03991), EC 1.14.12.17
   NADPH + 2 O2 + 2 NO ⇌ NADP + H+ + 2 Nitrate  (cytosol)
   Genes: peg.215

529. nitric oxide, NAD(P)H2:oxygen oxidoreductase (rxn03990), EC 1.14.12.17
   NADH + 2 O2 + 2 NO ⇌ NAD + H+ + 2 Nitrate  (cytosol)
   Genes: peg.215

530. Dipeptide transport via ABC system (gly-met) (rxn05535), EC 3.6.3.23, 3.A.1.5.-
   H2O [cytosol] + ATP [cytosol] + Gly-Met [extracellular] → ADP [cytosol] + Phosphate [cytosol] + H+ [cytosol] + Gly-Met [cytosol]
   Genes: (peg.179) or (peg.211) or (peg.655 and peg.656 and peg.657 and peg.658 and peg.659 and peg.660 and peg.661 and peg.662 and peg.663 and peg.889)

531. UDP-N-acetyl-D-glucosamine 4-epimerase (rxn00295), EC 5.1.3.7
   UDP-N-acetylglucosamine ⇌ UDP-N-acetyl-D-galactosamine  (cytosol)
   Genes: peg.33

532. (S)-Hydroxyhexanoyl-CoA:NAD+ oxidoreductase (rxn03249), EC 1.1.1.35
   NAD + (S)-Hydroxyhexanoyl-CoA ⇌ NADH + H+ + 3-Oxohexanoyl-CoA  (cytosol)
   Genes: (peg.206) or (peg.2478)

533. anteisopentadecanoyl-UDP-glucosyltransferase (monoglucosyl) (rxn10287)
   UDP-glucose + 1,2-Dianteisopentadecanoyl-sn-glycerol ⇌ UDP + Monoglucosyl-1,2 dianteisopentadecanoylglycerol  (cytosol)
   Genes: peg.915

534. anteisopentadecanoyl-UDP-glucosyltransferase (diglucosyl) (rxn10278)
   UDP-glucose + Monoglucosyl-1,2 dianteisopentadecanoylglycerol ⇌ UDP + Diglucosyl-1,2 dianteisopentadecanoylglycerol  (cytosol)
   Genes: peg.915

535. Dipeptide transport via ABC system (ala-his) (rxn05543), EC 3.6.3.23, 3.A.1.5.-
   H2O [cytosol] + ATP [cytosol] + Ala-His [extracellular] → ADP [cytosol] + Phosphate [cytosol] + H+ [cytosol] + Ala-His [cytosol]
   Genes: (peg.179) or (peg.211) or (peg.655 and peg.656 and peg.657 and peg.658 and peg.659 and peg.660 and peg.661 and peg.662 and peg.663 and peg.889)

536. Cysteine uptake (rxn05237), EC 3.6.3.21
   H2O [cytosol] + ATP [cytosol] + L-Cysteine [extracellular] → ADP [cytosol] + Phosphate [cytosol] + H+ [cytosol] + L-Cysteine [cytosol]
   Genes: peg.2553

537. arginine/ornithine antiporter (rxn10131)
   L-Arginine [extracellular] + Ornithine [cytosol] ⇌ L-Arginine [cytosol] + Ornithine [extracellular]
   Genes: (peg.1084) or (peg.2809)

538. L-Arginine,NADPH:oxygen oxidoreductase (nitric-oxide-forming) (rxn00400), EC 1.14.13.39
   NADPH + O2 + L-Arginine → H2O + NADP + N-(omega)-Hydroxyarginine  (cytosol)
   Genes: peg.2016

539. N-(omega)-Hydroxyarginine,NADPH:oxygen oxidoreductase (rxn00082), EC 1.14.13.39
   NADPH + O2 + 2 N-(omega)-Hydroxyarginine ⇌ NADP + 3 H+ + 2 Citrulline + 2 NO  (cytosol)
   Genes: peg.2016

540. anteisopentadecanoyl-lipoteichoic acid synthesis (n=24), linked, N-acetylglucosamine substituted (rxn10314), EC 2.7.8.-
   24 UDP-N-acetylglucosamine + Anteisopentadecanoyllipoteichoic acid (n=24), linked, unsubstituted ⇌ 24 UDP + Anteisopentadecanoyllipoteichoic acid (n=24), linked, N-acetyl-D-glucosamine  (cytosol)
   Genes: peg.734

541. stearoyl-UDP-glucosyltransferase (monoglucosyl) (rxn10282)
   UDP-glucose + 1,2-Diacyl-sn-glycerol dioctadecanoyl ⇌ UDP + Monoglucosyl-1,2 distearoylglycerol  (cytosol)
   Genes: peg.915

542. stearoyl-UDP-glucosyltransferase (diglucosyl) (rxn10273)
   UDP-glucose + Monoglucosyl-1,2 distearoylglycerol ⇌ UDP + Diglucosyl-1,2 distearoylglycerol  (cytosol)
   Genes: peg.915

543. stearoyl-lipoteichoic acid synthesis (n=24), linked, unsubstituted (rxn10291), EC 2.7.8.12
   24 CDPglycerol + Diglucosyl-1,2 distearoylglycerol ⇌ 24 CMP + Stearoyllipoteichoic acid (n=24), linked, unsubstituted  (cytosol)
   Genes: INITIALGAPFILLING

544. stearoyl-lipoteichoic acid synthesis (n=24), unlinked, D-alanine substituted (rxn10318)
   24 ATP + 24 D-Alanine + Stearoyllipoteichoic acid (n=24), linked, unsubstituted → 24 PPi + 24 AMP + Stearoyllipoteichoic acid (n=24), linked, D-alanine substituted  (cytosol)
   Genes: peg.839

545. stearoyl-lipoteichoic acid synthesis (n=24), linked, glucose substituted (rxn10300), EC 2.4.1.52
   24 UDP-glucose + Stearoyllipoteichoic acid (n=24), linked, unsubstituted ⇌ 24 UDP + Stearoyllipoteichoic acid (n=24), linked, glucose substituted  (cytosol)
   Genes: (peg.533) or (peg.935 and peg.936)

546. stearoyl-lipoteichoic acid synthesis (n=24), linked, N-acetylglucosamine substituted (rxn10309), EC 2.7.8.-
   24 UDP-N-acetylglucosamine + Stearoyllipoteichoic acid (n=24), linked, unsubstituted ⇌ 24 UDP + Stearoyllipoteichoic acid (n=24), linked, N-acetyl-D-glucosamine  (cytosol)
   Genes: peg.734

547. (S)-3-Hydroxyhexadecanoyl-CoA hydro-lyase (rxn03240), EC 4.2.1.17
   (S)-3-Hydroxyhexadecanoyl-CoA ⇌ H2O + (2E)-Hexadecenoyl-CoA  (cytosol)
   Genes: peg.206

548. acyl-CoA dehydrogenase (hexadecanoyl-CoA) (rxn05732), EC 1.3.99.3
   NADH + H+ + (2E)-Hexadecenoyl-CoA → NAD + Palmitoyl-CoA  (cytosol)
   Genes: (peg.152) or (peg.2409 and peg.2410)

549. Gly-Leu ABC transporters (rxn12849), EC 3.A.1.5.-
   H2O [cytosol] + ATP [cytosol] + Gly-Leu [extracellular] → ADP [cytosol] + Phosphate [cytosol] + Gly-Leu [cytosol]
   Genes: (peg.179) or (peg.211) or (peg.655 and peg.656 and peg.657 and peg.658 and peg.659 and peg.660 and peg.661 and peg.662 and peg.663 and peg.889)

550. salicylate,NADH:oxygen oxidoreductase (rxn04724), EC 1.14.13.1
   NADH + O2 + 2 H+ + 3-Methylsalicylate → H2O + NAD + CO2 + 3-Methylcatechol  (cytosol)
   Genes: peg.2432

551. Acylamide aminohydrolase (rxn03869), EC 3.5.1.4
   H2O + Benzamide → NH3 + Benzoate  (cytosol)
   Genes: peg.2133

552. cobalt transport in/out via permease (no H+) (rxn10474)
   Co2+ [extracellular] → Co2+ [cytosol]
   Genes: (peg.2477) or (peg.2514)

553. salicylate,NADH:oxygen oxidoreductase (1-hydroxylating, (rxn00589), EC 1.14.13.1
   NADH + O2 + 2 H+ + SALC → H2O + NAD + CO2 + Catechol  (cytosol)
   Genes: peg.2432

554. Heme-ABC transport (rxn05148)
   H2O [cytosol] + ATP [cytosol] + Heme [extracellular] → ADP [cytosol] + Phosphate [cytosol] + Heme [cytosol] + H+ [cytosol]
   Genes: (peg.2290 and peg.2291 and peg.2292) or (peg.938)

555. Dipeptide transport via ABC system (ala-asp) (rxn05533), EC 3.6.3.23, 3.A.1.5.-
   H2O [cytosol] + ATP [cytosol] + ala-L-asp-L [extracellular] → ADP [cytosol] + Phosphate [cytosol] + H+ [cytosol] + ala-L-asp-L [cytosol]
   Genes: (peg.179) or (peg.211) or (peg.655 and peg.656 and peg.657 and peg.658 and peg.659 and peg.660 and peg.661 and peg.662 and peg.663 and peg.889)

556. Acetamide amidohydrolase (rxn00231), EC 3.5.1.4
   H2O + Acetamide → NH3 + Acetate  (cytosol)
   Genes: peg.2133

557. isohexadecanoyl-lipoteichoic acid synthesis (n=24), linked, N-acetylglucosamine substituted (rxn10315), EC 2.7.8.-
   24 UDP-N-acetylglucosamine + Isohexadecanoyllipoteichoic acid (n=24), linked, unsubstituted ⇌ 24 UDP + Isohexadecanoyllipoteichoic acid (n=24), linked, N-acetyl-D-glucosamine  (cytosol)
   Genes: peg.734

558. dihydrolipoylprotein:NAD+ oxidoreductase (rxn06493), EC 1.8.1.4
   NAD + Dihydrolipolprotein ⇌ NADH + H+ + Lipoylprotein  (cytosol)
   Genes: (peg.1581 and peg.1582 and peg.309) or (peg.1581 and peg.1582 and peg.803) or (peg.309) or (peg.803)

559. FACOAL160(ISO) (rxn05250), EC 6.2.1.3
   ATP + CoA + H+ + fa6 → PPi + AMP + fa6coa  (cytosol)
   Genes: (peg.208) or (peg.543)

560. maltohexaose transport via ABC system (rxn10174)
   H2O [cytosol] + ATP [cytosol] + Maltohexaose [extracellular] → ADP [cytosol] + Phosphate [cytosol] + H+ [cytosol] + Maltohexaose [cytosol]
   Genes: peg.186 and peg.187 and peg.188 and peg.189

561. D-alanine transport in via proton symport (rxn05494), EC 2.A.3.1.-
   H+ [extracellular] + D-Alanine [extracellular] ⇌ H+ [cytosol] + D-Alanine [cytosol]
   Genes: (peg.1637) or (peg.2584) or (peg.1294)

562. isopentadecanoyl-lipoteichoic acid synthesis (n=24), unlinked, D-alanine substituted (rxn10322)
   24 ATP + 24 D-Alanine + Isopentadecanoyllipoteichoic acid (n=24), linked, unsubstituted → 24 PPi + 24 AMP + Isopentadecanoyllipoteichoic acid (n=24), linked, D-alanine substituted  (cytosol)
   Genes: peg.839

563. palmitoyl-lipoteichoic acid synthesis (n=24), unlinked, D-alanine substituted (rxn10316)
   24 ATP + 24 D-Alanine + Palmitoyllipoteichoic acid (n=24), linked, unsubstituted → 24 PPi + 24 AMP + Palmitoyllipoteichoic acid (n=24), linked, D-alanine substituted  (cytosol)
   Genes: peg.839

564. isohexadecanoyl-lipoteichoic acid synthesis (n=24), unlinked, D-alanine substituted (rxn10324)
   24 ATP + 24 D-Alanine + Isohexadecanoyllipoteichoic acid (n=24), linked, unsubstituted → 24 PPi + 24 AMP + Isohexadecanoyllipoteichoic acid (n=24), linked, D-alanine substituted  (cytosol)
   Genes: peg.839

565. anteisoheptadecanoyl-lipoteichoic acid synthesis (n=24), unlinked, D-alanine substituted (rxn10320)
   24 ATP + 24 D-Alanine + Anteisoheptadecanoyllipoteichoic acid (n=24), linked, unsubstituted → 24 PPi + 24 AMP + Anteisoheptadecanoyllipoteichoic acid (n=24), linked, D-alanine substituted  (cytosol)
   Genes: peg.839

566. myristoyl-lipoteichoic acid synthesis (n=24), unlinked, D-alanine substituted (rxn10317)
   24 ATP + 24 D-Alanine + Myristoyllipoteichoic acid (n=24), linked, unsubstituted → 24 PPi + 24 AMP + 2 H+ + Myristoyllipoteichoic acid (n=24), linked, D-alanine substituted  (cytosol)
   Genes: peg.839

567. isotetradecanoyl-lipoteichoic acid synthesis (n=24), unlinked, D-alanine substituted (rxn10321)
   24 ATP + 24 D-Alanine + Isotetradecanoyllipoteichoic acid (n=24), linked, unsubstituted → 24 PPi + 24 AMP + Isotetradecanoyllipoteichoic acid (n=24), linked, D-alanine substituted  (cytosol)
   Genes: peg.839

568. anteisopentadecanoyl-lipoteichoic acid synthesis (n=24), unlinked, D-alanine substituted (rxn10323)
   24 ATP + H+ + 24 D-Alanine + Anteisopentadecanoyllipoteichoic acid (n=24), linked, unsubstituted → 24 PPi + 24 AMP + Anteisopentadecanoyllipoteichoic acid (n=24), linked, D-alanine substituted  (cytosol)
   Genes: peg.839

569. D-AlanineD-Alanine ligase (ADP-forming) (rxn00851), EC 6.3.2.4
   ATP + 2 D-Alanine → ADP + Phosphate + H+ + Ala-Ala  (cytosol)
   Genes: peg.2189

570. UDP-N-acetylmuramoyl-L-alanyl-D-glutamyl-meso-2,6- (rxn03164), EC 6.3.2.15
   ATP + Ala-Ala + UDP-N-acetylmuramoyl-L-alanyl-D-gamma-glutamyl-meso-2-6-diaminopimelate → ADP + Phosphate + H+ + UDP-N-acetylmuramoyl-L-alanyl-D-glutamyl-6-carboxy-L-lysyl-D-alanyl- D-alanine  (cytosol)
   Genes: peg.2188

571. palmitoyl-lipoteichoic acid synthesis (n=24), linked, glucose substituted (rxn10298), EC 2.4.1.52
   24 UDP-glucose + Palmitoyllipoteichoic acid (n=24), linked, unsubstituted ⇌ 24 UDP + Palmitoyllipoteichoic acid (n=24), linked, glucose substituted  (cytosol)
   Genes: (peg.533) or (peg.935 and peg.936)

572. Maltose-ABC transport (rxn05170), EC 3.6.3.18, 3.6.3.19, 3.A.1.1.-
   H2O [cytosol] + ATP [cytosol] + Maltose [extracellular] → ADP [cytosol] + Phosphate [cytosol] + H+ [cytosol] + Maltose [cytosol]
   Genes: peg.186 and peg.187 and peg.188 and peg.189

573. Gly-Phe ABC transporters (rxn12850), EC 3.A.1.5.-
   H2O [cytosol] + ATP [cytosol] + Gly-Phe [extracellular] → ADP [cytosol] + Phosphate [cytosol] + Gly-Phe [cytosol]
   Genes: (peg.179) or (peg.211) or (peg.655 and peg.656 and peg.657 and peg.658 and peg.659 and peg.660 and peg.661 and peg.662 and peg.663 and peg.889)

574. ammonium transport out via K+ antiport (rxn10868)
   NH3 [extracellular] + K+ [cytosol] ⇌ NH3 [cytosol] + K+ [extracellular]
   Genes: peg.2143

575. Thiamin-ABC transport (rxn05177), EC 7.6.2.p
   H2O [cytosol] + ATP [cytosol] + Thiamin [extracellular] → ADP [cytosol] + Phosphate [cytosol] + H+ [cytosol] + Thiamin [cytosol]
   Genes: peg.978 and peg.979

576. 2',3'-Cyclic AMP 3'-nucleotidohydrolase (rxn02521), EC 3.1.4.16
   H2O + 2',3'-Cyclic AMP → 3'-AMP  (cytosol)
   Genes: (peg.121) or (peg.922)

577. Choline-ABC transport (rxn05159)
   H2O [cytosol] + ATP [cytosol] + Choline [extracellular] → ADP [cytosol] + Phosphate [cytosol] + H+ [cytosol] + Choline [cytosol]
   Genes: (peg.2594 and peg.2595 and peg.2596 and peg.2597) or (peg.704 and peg.705)

578. Urea transport via facilitate diffusion (rxn05667)
   Urea [extracellular] ⇌ Urea [cytosol]
   Genes: peg.2411

579. (S)-3-Hydroxydodecanoyl-CoA hydro-lyase (rxn02911), EC 4.2.1.17
   (S)-3-Hydroxydodecanoyl-CoA ⇌ H2O + (2E)-Dodecenoyl-CoA  (cytosol)
   Genes: peg.206

580. acyl-CoA dehydrogenase (dodecanoyl-CoA) (rxn10013), EC 1.3.99.3
   NADH + H+ + (2E)-Dodecenoyl-CoA → NAD + Lauroyl-CoA  (cytosol)
   Genes: (peg.152) or (peg.2409 and peg.2410)

581. Putrescine-ABC transport (rxn05163), EC 3.6.3.31
   H2O [cytosol] + ATP [cytosol] + Putrescine [extracellular] → ADP [cytosol] + Phosphate [cytosol] + H+ [cytosol] + Putrescine [cytosol]
   Genes: peg.1004 and peg.1005 and peg.1006 and peg.1007

582. Cobalamin uptake in via ABC transport (rxn05515), EC 3.6.3.33
   H2O [cytosol] + ATP [cytosol] + Vitamin B12r [extracellular] → ADP [cytosol] + Phosphate [cytosol] + H+ [cytosol] + Vitamin B12r [cytosol]
   Genes: peg.591

583. (S)-Hydroxyoctanoyl-CoA hydro-lyase (rxn03247), EC 4.2.1.17
   (S)-Hydroxyoctanoyl-CoA ⇌ H2O + (2E)-Octenoyl-CoA  (cytosol)
   Genes: peg.206

584. acyl-CoA dehydrogenase (octanoyl-CoA) (rxn10011), EC 1.3.99.3
   NADH + H+ + (2E)-Octenoyl-CoA → NAD + Octanoyl-CoA  (cytosol)
   Genes: (peg.152) or (peg.2409 and peg.2410)

585. (S)-Dihydroorotate:oxygen oxidoreductase (rxn01360), EC 1.3.3.1
   O2 + S-Dihydroorotate → H2O2 + Orotate  (cytosol)
   Genes: peg.2754

586. (S)-3-Hydroxytetradecanoyl-CoA:NAD+ oxidoreductase (rxn06777), EC 1.1.1.35
   NAD + (S)-3-Hydroxytetradecanoyl-CoA ⇌ NADH + H+ + 3-Oxotetradecanoyl-CoA  (cytosol)
   Genes: (peg.206) or (peg.2478)

587. Dipeptide transport via ABC system (ala-thr) (rxn05545), EC 3.A.1.5.-
   H2O [cytosol] + ATP [cytosol] + ala-L-Thr-L [extracellular] → ADP [cytosol] + Phosphate [cytosol] + H+ [cytosol] + ala-L-Thr-L [cytosol]
   Genes: (peg.179) or (peg.211) or (peg.655 and peg.656 and peg.657 and peg.658 and peg.659 and peg.660 and peg.661 and peg.662 and peg.663 and peg.889)

588. D-Methionine-ABC transport (rxn05183), EC 7.4.2.j
   H2O [cytosol] + ATP [cytosol] + D-Methionine [extracellular] → ADP [cytosol] + Phosphate [cytosol] + H+ [cytosol] + D-Methionine [cytosol]
   Genes: peg.2605 and peg.425 and peg.809 and peg.424 and peg.808 and peg.426 and peg.819

589. Dipeptide transport via ABC system (gly-pro-L) (rxn05538), EC 3.A.1.5.-
   H2O [cytosol] + ATP [cytosol] + gly-pro-L [extracellular] → ADP [cytosol] + Phosphate [cytosol] + H+ [cytosol] + gly-pro-L [cytosol]
   Genes: (peg.179) or (peg.211) or (peg.655 and peg.656 and peg.657 and peg.658 and peg.659 and peg.660 and peg.661 and peg.662 and peg.663 and peg.889)

590. aminopeptidase (rxn12638)
   H2O + gly-pro-L → Glycine + H+ + L-Proline  (cytosol)
   Genes: (peg.1532) or (peg.1650) or (peg.1985) or (peg.846)

591. isohexadecanoyl-lipoteichoic acid synthesis (n=24), linked, glucose substituted (rxn10306), EC 2.4.1.52
   24 UDP-glucose + Isohexadecanoyllipoteichoic acid (n=24), linked, unsubstituted ⇌ 24 UDP + Isohexadecanoyllipoteichoic acid (n=24), linked, glucose substituted  (cytosol)
   Genes: (peg.533) or (peg.935 and peg.936)

592. L-Glutamate-ABC transport (rxn05146), EC 3.6.3.21
   H2O [cytosol] + ATP [cytosol] + L-Glutamate [extracellular] → ADP [cytosol] + Phosphate [cytosol] + L-Glutamate [cytosol] + H+ [cytosol]
   Genes: peg.1880

593. anteisoheptadecanoyl-UDP-glucosyltransferase (monoglucosyl) (rxn10284)
   UDP-glucose + 1,2-Dianteisoheptadecanoyl-sn-glycerol ⇌ UDP + Monoglucosyl-1,2 dianteisoheptadecanoylglycerol  (cytosol)
   Genes: peg.915

594. anteisoheptadecanoyl-UDP-glucosyltransferase (diglucosyl) (rxn10275)
   UDP-glucose + Monoglucosyl-1,2 dianteisoheptadecanoylglycerol ⇌ UDP + Diglucosyl-1,2 dianteisoheptadecanoylglycerol  (cytosol)
   Genes: peg.915

595. anteisoheptadecanoyl-lipoteichoic acid synthesis (n=24), linked, unsubstituted (rxn10293), EC 2.7.8.12
   24 CDPglycerol + Diglucosyl-1,2 dianteisoheptadecanoylglycerol ⇌ 24 CMP + Anteisoheptadecanoyllipoteichoic acid (n=24), linked, unsubstituted  (cytosol)
   Genes: INITIALGAPFILLING

596. anteisoheptadecanoyl-lipoteichoic acid synthesis (n=24), linked, glucose substituted (rxn10302), EC 2.4.1.52
   24 UDP-glucose + Anteisoheptadecanoyllipoteichoic acid (n=24), linked, unsubstituted ⇌ 24 UDP + Anteisoheptadecanoyllipoteichoic acid (n=24), linked, glucose substituted  (cytosol)
   Genes: (peg.533) or (peg.935 and peg.936)

597. anteisoheptadecanoyl-lipoteichoic acid synthesis (n=24), linked, N-acetylglucosamine substituted (rxn10311), EC 2.7.8.-
   24 UDP-N-acetylglucosamine + Anteisoheptadecanoyllipoteichoic acid (n=24), linked, unsubstituted ⇌ 24 UDP + Anteisoheptadecanoyllipoteichoic acid (n=24), linked, N-acetyl-D-glucosamine  (cytosol)
   Genes: peg.734

598. hydrogenase (ubiquinone-8: 2 protons) (rxn10118), EC 1.18.99.1
   2 H+ [cytosol] + H2 [cytosol] + Ubiquinone-8 [cytosol] → 2 H+ [extracellular] + Ubiquinol-8 [cytosol]
   Genes: peg.989

599. Nicotinamide ribonucleotide phosphohydrolase (rxn01670), EC 3.1.3.5
   H2O + Nicotinamide ribonucleotide → Phosphate + H+ + N-Ribosylnicotinamide  (cytosol)
   Genes: (peg.56) or (peg.827)

600. Pyrophosphate phosphohydrolase (rxn00001), EC 3.6.1.1
   H2O + PPi → 2 Phosphate + 2 H+  (cytosol)
   Genes: peg.2022

601. isopentadecanoyl-lipoteichoic acid synthesis (n=24), linked, N-acetylglucosamine substituted (rxn10313), EC 2.7.8.-
   24 UDP-N-acetylglucosamine + Isopentadecanoyllipoteichoic acid (n=24), linked, unsubstituted ⇌ 24 UDP + Isopentadecanoyllipoteichoic acid (n=24), linked, N-acetyl-D-glucosamine  (cytosol)
   Genes: peg.734

602. PIt6 (rxn05312), EC 2.A.20.-.-
   Phosphate [cytosol] + H+ [cytosol] → Phosphate [extracellular] + H+ [extracellular]
   Genes: peg.644

603. isotetradecanoyl-lipoteichoic acid synthesis (n=24), linked, glucose substituted (rxn10303), EC 2.4.1.52
   24 UDP-glucose + Isotetradecanoyllipoteichoic acid (n=24), linked, unsubstituted ⇌ 24 UDP + Isotetradecanoyllipoteichoic acid (n=24), linked, glucose substituted  (cytosol)
   Genes: (peg.533) or (peg.935 and peg.936)

604. O-Succinylbenzoyl-CoA 1,4-dihydroxy-2-naphthoate-lyase (rxn02898), EC 4.1.3.36
   Succinylbenzoyl-CoA → CoA + 1-4-Dihydroxy-2-naphthoate  (cytosol)
   Genes: peg.947

605. salicylate,NADH:oxygen oxidoreductase (rxn04748), EC 1.14.13.1
   NADH + O2 + 2 H+ + m-Cresotic acid → H2O + NAD + CO2 + 4-Methylcatechol  (cytosol)
   Genes: peg.2432

606. Dipeptide transport via ABC system (ala-gln) (rxn05540), EC 3.6.3.23, 3.A.1.5.-
   H2O [cytosol] + ATP [cytosol] + Ala-Gln [extracellular] → ADP [cytosol] + Phosphate [cytosol] + H+ [cytosol] + Ala-Gln [cytosol]
   Genes: (peg.179) or (peg.211) or (peg.655 and peg.656 and peg.657 and peg.658 and peg.659 and peg.660 and peg.661 and peg.662 and peg.663 and peg.889)

607. D-gluconate transport via proton symport (rxn05571)
   H+ [extracellular] + GLCN [extracellular] ⇌ H+ [cytosol] + GLCN [cytosol]
   Genes: peg.2657

608. riboflavin transport in/out via proton symport (rxn05645)
   H+ [extracellular] + Riboflavin [extracellular] ⇌ H+ [cytosol] + Riboflavin [cytosol]
   Genes: peg.1415

609. ATP:riboflavin 5'-phosphotransferase (rxn00392), EC 2.7.1.26
   ATP + Riboflavin ⇌ ADP + FMN  (cytosol)
   Genes: GAPFILLING

610. FMNH2:NADP+ oxidoreductase (rxn03975), EC 1.5.1.29
   NADPH + FMN + H+ → NADP + FMNH2  (cytosol)
   Genes: peg.323

611. FMNH2:NAD+ oxidoreductase (rxn03974), EC 1.5.1.29
   NADH + FMN + H+ → NAD + FMNH2  (cytosol)
   Genes: peg.323

612. ATP:FMN adenylyltransferase (rxn00122), EC 2.7.7.2
   ATP + FMN → PPi + FAD  (cytosol)
   Genes: GAPFILLING

613. L-valine transport in via proton symport (rxn05669)
   H+ [extracellular] + L-Valine [extracellular] ⇌ H+ [cytosol] + L-Valine [cytosol]
   Genes: (peg.1330) or (peg.163) or (peg.284)

614. AMID5 (rxn03839), EC 3.5.1.4
   H2O + Acrylamide → NH3 + Acrylate  (cytosol)
   Genes: peg.2133

615. ATP phosphohydrolase (protein-secreting) (rxn00062), EC 3.6.1.3
   H2O + ATP → ADP + Phosphate + H+  (cytosol)
   Genes: none (spontaneous)

616. 2-Oxo-4-methyl-3-carboxypentanoate decarboxylation (rxn01208)
   H+ + 2-isopropyl-3-oxosuccinate → CO2 + 4MOP  (cytosol)
   Genes: none (spontaneous)

617. rxn04132
   H2O + 5-Hydroxyisourate → CO2 + (R)-Allantoin  (cytosol)
   Genes: none (spontaneous)

618. rxn04133
   H2O + 5-Hydroxyisourate → CO2 + Allantoin  (cytosol)
   Genes: none (spontaneous)

619. H2Ot5 (rxn05319)
   H2O [cytosol] → H2O [extracellular]
   Genes: none (spontaneous)

620. CO2 transport via diffusion (rxn05467)
   CO2 [extracellular] ⇌ CO2 [cytosol]
   Genes: none (spontaneous)

621. O2 transport via diffusion (rxn05468)
   O2 [extracellular] ⇌ O2 [cytosol]
   Genes: none (spontaneous)

622. L-glutamate 5-semialdehyde dehydratase (spontaneous) (rxn02374)
   L-Glutamate5-semialdehyde → H2O + H+ + 1-Pyrroline-5-carboxylate  (cytosol)
   Genes: none (spontaneous)

623. rxn05116
   H+ + 2-Amino-3-oxo-4-phosphonooxybutyrate → CO2 + 3-Amino-2-oxopropyl phosphate  (cytosol)
   Genes: none (spontaneous)

624. rxn03012, EC 3.5.99.-
   L-2-Amino-6-oxopimelate → H2O + H+ + tetrahydrodipicolinate  (cytosol)
   Genes: none (spontaneous)

625. carbamate hydro-lyase (rxn05064), EC 4.2.1.104
   2 H+ + Carbamate ⇌ CO2 + NH3  (cytosol)
   Genes: none (spontaneous)

626. L-2-amino-3-oxobutanoate decarboxylation (spontaneous) (rxn02666)
   H+ + L-2-Amino-acetoacetate → CO2 + Aminoacetone  (cytosol)
   Genes: none (spontaneous)

627. rxn04457
   H+ + 5-Hydroxy-2-oxo-4-ureido-2,5-dihydro-1H-imidazole-5-carboxylate → CO2 + (R)-Allantoin  (cytosol)
   Genes: none (spontaneous)

628. rxn04456, EC 4.1.1.-
   H+ + 5-Hydroxy-2-oxo-4-ureido-2,5-dihydro-1H-imidazole-5-carboxylate → CO2 + Allantoin  (cytosol)
   Genes: none (spontaneous)

629. 2-Aminoadipate 6-semialdehyde (rxn01664), EC 1.4.1.18
   2-Aminoadipate 6-semialdehyde → H2O + H+ + delta1-Piperideine-6-L-carboxylate  (cytosol)
   Genes: none (spontaneous)

630. 6-Amino-2-oxohexanoate cyclation (rxn02916)
   2-Oxo-6-aminocaproate → H2O + H+ + delta1-Piperideine-2-carboxylate  (cytosol)
   Genes: none (spontaneous)

631. sulfate transport in via proton symport (rxn05651), EC 2.A.53.-.-
   Sulfate [extracellular] + H+ [extracellular] ⇌ Sulfate [cytosol] + H+ [cytosol]
   Genes: UNIVERSAL

632. chlorideion transport out via diffusion (rxn10473)
   Cl- [extracellular] ⇌ Cl- [cytosol]
   Genes: UNIVERSAL

633. magnesium transport via ABC system (rxn10571), EC 3.6.3.2, 7.2.2.m
   H2O [cytosol] + ATP [cytosol] + Mg_Mg [extracellular] → ADP [cytosol] + Phosphate [cytosol] + H+ [cytosol] + Mg_Mg [cytosol]
   Genes: UNIVERSAL

634. Fe3+-ABC transport (rxn05195), EC 3.6.3.30, 7.2.2.e
   H2O [cytosol] + ATP [cytosol] + fe3 [extracellular] → ADP [cytosol] + Phosphate [cytosol] + H+ [cytosol] + fe3 [cytosol]
   Genes: UNIVERSAL

635. chorismate pyruvate-lyase (4-hydroxybenzoate-forming) (rxn00966), EC 4.1.3.40
   Chorismate → Pyruvate + 4-Hydroxybenzoate  (cytosol)
   Genes: GAPFILLING

636. glycolaldehyde:NAD+ oxidoreductase (rxn00979), EC 1.2.1.21
   H2O + NAD + Glycolaldehyde ⇌ NADH + 2 H+ + Glycolate  (cytosol)
   Genes: GAPFILLING

637. 2-Octaprenyl-3-methyl-6-methoxy-1,4-benzoquinone ,NADPH2:oxygen (rxn04139), EC 1.14.13.-
   NADPH + O2 + 2-Octaprenyl-3-methyl-6-methoxy-1,4-benzoquinone → H2O + NADP + 2-Octaprenyl-3-methyl-5-hydroxy-6-methoxy-1,4-benzoquinone  (cytosol)
   Genes: GAPFILLING

638. calcium transport via ABC system (rxn10447), EC 3.6.3.-
   H2O [cytosol] + ATP [cytosol] + Ca2+ [extracellular] → ADP [cytosol] + Phosphate [cytosol] + Ca2+ [cytosol] + H+ [cytosol]
   Genes: GAPFILLING

639. Acetyl-CoA:carbon-dioxide ligase (ADP-forming) (rxn00533), EC 6.4.1.2
   ATP + Acetyl-CoA + H2CO3 ⇌ ADP + Phosphate + H+ + Malonyl-CoA  (cytosol)
   Genes: (peg.1725) or (peg.1724)

640. citrate-Mg transport in via proton symport (rxn10855)
   H+ [extracellular] + Citrate-Mg [extracellular] → H+ [cytosol] + Citrate-Mg [cytosol]
   Genes: peg.2787

641. Coproporphyrinogen:oxygen oxidoreductase(decarboxylating) (rxn02303), EC 1.3.3.3
   O2 + 2 H+ + CoproporphyrinogenIII ⇌ 2 H2O + 2 CO2 + ProtoporphyrinogenIX  (cytosol)
   Genes: peg.1701

642. D-ribose transport out via ABC system (rxn05644), EC 3.A.1.2.-
   H2O [cytosol] + ATP [cytosol] + D-Ribose [cytosol] → ADP [cytosol] + Phosphate [cytosol] + H+ [cytosol] + D-Ribose [extracellular]
   Genes: peg.249

643. D-Ribose ABC transport (rxn05160), EC 3.6.3.17
   H2O [cytosol] + ATP [cytosol] + D-Ribose [extracellular] → ADP [cytosol] + Phosphate [cytosol] + H+ [cytosol] + D-Ribose [cytosol]
   Genes: peg.249 and peg.250

644. Copper transport via ABC system (rxn10481)
   H2O [cytosol] + ATP [cytosol] + Cu2+ [extracellular] → ADP [cytosol] + Phosphate [cytosol] + Cu2+ [cytosol] + H+ [cytosol]
   Genes: peg.2720

645. Copper export via ATPase (rxn05528), EC 3.6.3.-, 3.6.3.4, 3.A.3.-.-
   H2O [cytosol] + ATP [cytosol] + Cu2+ [cytosol] → ADP [cytosol] + Phosphate [cytosol] + Cu2+ [extracellular] + H+ [cytosol]
   Genes: peg.2720